One subsystem of AGORA 1.03 Veillonella parvula Te3, DSM 2008, a genome-scale metabolic model of Veillonella parvula Te3, DSM 2008: 6 reactions and 8 genes.

1. Acetoacetyl Coenzyme A:Acetate Coa-Transferase, EC 6.2.1.16
   acetoacetate + ATP + CoA → Acetoacetyl-CoA + AMP + Diphosphate  (cytosol)
   Genes: 479436.15.peg.649

2. Methylmalonyl-CoA mutase
   Succinyl-CoA ⇌ (R)-methylmalonyl-CoA(5-)  (cytosol)
   Genes: 479436.15.peg.1748 or 479436.15.peg.1240

3. methylmalonyl-CoA epimerase, EC 5.1.99.1
   (R)-methylmalonyl-CoA(5-) ⇌ (S)-methylmalonyl-CoA(5-)  (cytosol)
   Genes: 479436.15.peg.1237

4. 2-Oxobutanoate formate lyase, EC 2.3.1, 2.3.1.54
   2-Oxobutanoate + CoA → Formate + Propanoyl-CoA  (cytosol)
   Genes: 479436.15.peg.253 or 479436.15.peg.254

5. Phosphate acetyltransferase, EC 2.3.1.222, 2.3.1.8
   phosphate + Propanoyl-CoA → CoA + Propanoyl phosphate  (cytosol)
   Genes: 479436.15.peg.1704

6. Propionate kinase, EC 2.7.2.15
   ADP + Propanoyl phosphate ⇌ ATP + propionate  (cytosol)
   Genes: 479436.15.peg.1223

Genes: 479436.15.peg.649, 479436.15.peg.1237, 479436.15.peg.1748, 479436.15.peg.1240, 479436.15.peg.253, 479436.15.peg.254, 479436.15.peg.1223, 479436.15.peg.1704

Subsystem: Propanoate metabolism